YL58 (AGStecher/OMM12-Resource): purine ribonucleosides degradation
Organism: Blautia producta
16 reactions and 5 genes.

reaction | equation | compartment | EC | gene rule | PMID
rxn01137_c0: Adenosine aminohydrolase | H2O + H+ + Adenosine -> NH3 + Inosine | cytosol | 3.5.4.4 | QQQ93649_1 | -
rxn01358_c0: inosine:phosphate alpha-D-ribosyltransferase | Phosphate + Inosine <-> Ribose 1-phosphate + HYXN | cytosol | 2.4.2.1 | QQQ91909_1 | -
rxn01985_c0: Deoxyinosine:orthophosphate ribosyltransferase | Phosphate + Deoxyinosine <-> HYXN + deoxyribose-1-phosphate | cytosol | 2.4.2.1 | QQQ91909_1 | -
rxn01446_c0: Deoxyguanosine:orthophosphate ribosyltransferase | Phosphate + Deoxyguanosine <-> Guanine + deoxyribose-1-phosphate | cytosol | 2.4.2.1 | QQQ91909_1 | -
rxn01548_c0: guanosine:phosphate alpha-D-ribosyltransferase | Phosphate + Guanosine <-> Ribose 1-phosphate + Guanine | cytosol | 2.4.2.1 | QQQ91909_1 | -
rxn00778_c0: D-Ribose 1,5-phosphomutase | Ribose 1-phosphate <-> ribose-5-phosphate | cytosol | 5.4.2.7, 2.7.5.6 | QQQ93650_1 or QQQ94244_1 or QQQ95633_1 | -
rxn01138_c0: Adenosine:phosphate alpha-D-ribosyltransferase | Phosphate + Adenosine <-> Adenine + Ribose 1-phosphate | cytosol | 2.4.2.1 | QQQ91909_1 | -
rxn01859_c0: Deoxyadenosine:orthophosphate ribosyltransferase | Phosphate + Deoxyadenosine <-> Adenine + deoxyribose-1-phosphate | cytosol | 2.4.2.1 | QQQ91909_1 | -
rxn01799_c0: deoxyuridine:orthophosphate 2-deoxy-D-ribosyltransferase | Phosphate + Deoxyuridine <-> Uracil + deoxyribose-1-phosphate | cytosol | 2.4.2.1 | QQQ91909_1 | -
rxn01986_c0: 2-Deoxy-D-ribose 1-phosphate 1,5-phosphomutase | deoxyribose-1-phosphate <-> deoxyribose-5-phosphate | cytosol | 5.4.2.7, 2.7.5.6 | QQQ93650_1 | -
rxn01684_c0: purine-nucleoside:phosphate ribosyltransferase | Phosphate + Nebularine <-> Ribose 1-phosphate + Purine | cytosol | 2.4.2.1 | QQQ91909_1 | -
rxn15115_c0: D-Ribose 1,5-phosphomutase | Ribose 1-phosphate <-> alpha-D-Ribose 5-phosphate | cytosol | 5.4.2.7, 2.7.5.6 | QQQ93650_1 or QQQ94244_1 or QQQ95633_1 | -
rxn01646_c0: N-Ribosylnicotinamide:orthophosphate ribosyltransferase | Phosphate + N-Ribosylnicotinamide -> H+ + Ribose 1-phosphate + Nicotinamide | cytosol | 2.4.2.1 | QQQ91909_1 | -
rxn01647_c0: Nicotinate D-ribonucleoside:orthophosphate ribosyltransferase | Phosphate + Nicotinate D-ribonucleoside -> H+ + Ribose 1-phosphate + Niacin | cytosol | 2.4.2.1 | QQQ91909_1 | -
rxn01649_c0: Xanthosine:orthophosphate ribosyltransferase | Phosphate + Xanthosine -> Ribose 1-phosphate + XAN | cytosol | 2.4.2.1 | QQQ91909_1 | -
rxn01858_c0: Deoxyadenosine aminohydrolase | H2O + H+ + Deoxyadenosine -> NH3 + Deoxyinosine | cytosol | 3.5.4.4 | QQQ93649_1 | -